glycolateanerobicNO3 (SBRG/MetPath): Murein Biosynthesis
Organism: Escherichia coli str. K-12 substr. MG1655
15 reactions and 10 genes.

reaction | equation | compartment | EC | gene rule | PMID
Murein polymerizing transglycosylase | 2 Undecaprenyl-diphospho-N-acetylmuramoyl-(N-acetylglucosamine)-L-ala-D-glu-meso-2,6-diaminopimeloyl-D-ala-D-ala [cytosol] -> 2 H+ [cytosol] + 2 Undecaprenyl diphosphate [cytosol] + Two linked disacharide pentapeptide murein units (uncrosslinked, middle of chain) [periplasm] | several | - | (mrcA [b3396] and murJ [b1069]) or (mrcB [b0149] and murJ [b1069]) or (murJ [b1069] and pbpC [b2519]) | -
Murein crosslinking transpeptidase 1A:(A2pm->D-ala) (periplasm) | Two linked disacharide pentapeptide murein units (uncrosslinked, middle of chain) -> D-Alanine + Two disacharide linked murein units, pentapeptide crosslinked tetrapeptide (A2pm->D-ala) (middle of chain) | periplasm | - | ftsI [b0084] or mrdA [b0635] or mrcB [b0149] or mrcA [b3396] | -
Murein D,D-carboxypeptidase (murein5px4p) (periplasm) | H2O + Two disacharide linked murein units, pentapeptide crosslinked tetrapeptide (A2pm->D-ala) (middle of chain) -> D-Alanine + Two disacharide linked murein units, tetrapeptide corsslinked tetrapeptide (A2pm->D-ala) (middle of chain) | periplasm | 3.4.16.4 | dacA [b0632] or dacB [b3182] or dacC [b0839] or dacD [b2010] | -
Murein L,D-carboxypeptidase (murein5px4p) (periplasm) | H2O + Two disacharide linked murein units, pentapeptide crosslinked tetrapeptide (A2pm->D-ala) (middle of chain) -> D-Alanyl-D-alanine + Two disacharide linked murein units, tripeptide crosslinked tetrapeptide (A2pm->D-ala) (middle of chain) | periplasm | 3.4.17.13 | - | -
Murein crosslinking transpeptidase 1B:(A2pm->A2pm) (periplasm) | Two linked disacharide pentapeptide murein units (uncrosslinked, middle of chain) -> D-Alanyl-D-alanine + Two disacharide linked murein units, pentapeptide corsslinked tripeptide (A2pm->A2pm) (middle of chain) | periplasm | - | mrcB [b0149] or mrcA [b3396] | -
Murein L,D-carboxypeptidase (murein5px3p) (periplasm) | H2O + Two disacharide linked murein units, pentapeptide corsslinked tripeptide (A2pm->A2pm) (middle of chain) -> D-Alanyl-D-alanine + Two disacharide linked murein units, tripeptide crosslinked tripeptide (A2pm->A2pm) (middle of chain) | periplasm | 3.4.17.13 | - | -
Murein D,D-carboxypeptidase (murein5p5p) (periplasm) | H2O + Two linked disacharide pentapeptide murein units (uncrosslinked, middle of chain) -> D-Alanine + Two linked disacharide pentapeptide and tetrapeptide murein units (uncrosslinked, middle of chain) | periplasm | 3.4.16.4 | dacA [b0632] or dacB [b3182] or dacC [b0839] or dacD [b2010] | -
Murein D,D-carboxypeptidase (murein5p4p) (periplasm) | H2O + Two linked disacharide pentapeptide and tetrapeptide murein units (uncrosslinked, middle of chain) -> D-Alanine + Two linked disacharide tetrapeptide murein units (uncrosslinked, middle of chain) | periplasm | 3.4.16.4 | dacA [b0632] or dacB [b3182] or dacC [b0839] or dacD [b2010] | -
Murein L,D-carboxypeptidase (murein4p4p) (periplasm) | H2O + Two linked disacharide tetrapeptide murein units (uncrosslinked, middle of chain) -> D-Alanine + Two linked disacharide tetrapeptide and tripeptide murein units (uncrosslinked, middle of chain) | periplasm | 3.4.17.13 | - | -
Murein L,D-carboxypeptidase (murein4p3p) (periplasm) | H2O + Two linked disacharide tetrapeptide and tripeptide murein units (uncrosslinked, middle of chain) -> D-Alanine + Two linked disacharide tripeptide murein units (uncrosslinked, middle of chain) | periplasm | 3.4.17.13 | - | -
Murein L,D-carboxypeptidase (murein5p5p) (periplasm) | H2O + Two linked disacharide pentapeptide murein units (uncrosslinked, middle of chain) -> D-Alanyl-D-alanine + Two linked disacharide pentapeptide and tripeptide murein units (uncrosslinked, middle of chain) | periplasm | 3.4.17.13 | - | -
Murein D,D-carboxypeptidase (murein5p3p) (periplasm) | H2O + Two linked disacharide pentapeptide and tripeptide murein units (uncrosslinked, middle of chain) -> D-Alanine + Two linked disacharide tetrapeptide and tripeptide murein units (uncrosslinked, middle of chain) | periplasm | 3.4.16.4 | dacA [b0632] or dacB [b3182] or dacC [b0839] or dacD [b2010] | -
Murein polymerizing transglycosylase 2 (three linked units) | Undecaprenyl-diphospho-N-acetylmuramoyl-(N-acetylglucosamine)-L-ala-D-glu-meso-2,6-diaminopimeloyl-D-ala-D-ala [cytosol] + Two linked disacharide pentapeptide murein units (uncrosslinked, middle of chain) [periplasm] -> H+ [cytosol] + Undecaprenyl diphosphate [cytosol] + Three linked disacharide pentapeptide murein units (uncrosslinked, middle of chain) [periplasm] | several | - | (mrcA [b3396] and murJ [b1069]) or (mrcB [b0149] and murJ [b1069]) or (murJ [b1069] and pbpC [b2519]) | -
Murein crosslinking transpeptidase 1A:(A2pm->D-ala) (periplasm) | Three linked disacharide pentapeptide murein units (uncrosslinked, middle of chain) -> 2 D-Alanine + Three disacharide linked murein units (pentapeptide crosslinked tetrapeptide (A2pm->D-ala) tetrapeptide corsslinked tetrapeptide (A2pm->D-ala)) (middle of chain) | periplasm | - | ftsI [b0084] or mrdA [b0635] or mrcA [b3396] or mrcB [b0149] | -
Murein D,D-carboxypeptidase (murein5px4px4p) (periplasm) | H2O + Three disacharide linked murein units (pentapeptide crosslinked tetrapeptide (A2pm->D-ala) tetrapeptide corsslinked tetrapeptide (A2pm->D-ala)) (middle of chain) -> D-Alanine + Three disacharide linked murein units (tetrapeptide crosslinked tetrapeptide (A2pm->D-ala) & tetrapeptide corsslinked tetrapeptide (A2pm->D-ala)) (middle of chain) | periplasm | 3.4.16.4 | dacA [b0632] or dacB [b3182] or dacC [b0839] or dacD [b2010] | -

Genes: ftsI, mrdA, mrcB, mrcA, dacA, dacB, dacC, dacD, murJ, pbpC